consensus_com (YunliEricHsieh/IMIC): Exchange and demand reactions
Organism: an organism or community that the file does not name
205 reactions.

Boundary reactions, cytosol_14, leaves the system: Biomass.
Boundary reactions, extracellular space, leaves the system: D-Glucose; Calcium; H+; Manganese; Sodium; MNXM531925; Sulfate; Magnesium; Molybdate; Fe2+; Iron (Fe3+); Zinc; Ammonium; Copper; Nickel; Chloride; Co2+; Potassium; Phosphate; H2O; Iron bound extracellular staphyloferrin B; Staphyloferrin B; L-Alanine; L-Carnitine; Myo-Inositol; Citrate; L-Threonine; Uracil; D-Malate; D-Xylose; Xanthine; Phosphatidylglycerol (didodecanoyl, n-C12:0); Phosphatidylglycerol (ditetradec-7-enoyl, n-C14:1); Glycine; Biotin; L-Glutamine; L-Arabinose-e0; Cardiolipin (tetradodecanoyl, n-C12:0); Cardiolipin (tetratetradec-7-enoyl, n-C14:1); Cellobiose; Hydrogen cyanide; D-Fructose-e0; PAN; Indole; Fumarate; Phosphatidylglycerol (ditetradecanoyl, n-C14:0); L-Serine; L-Cysteine; Nitrous oxide; Arsenite; L-Arginine; Cardiolipin (tetratetradecanoyl, n-C14:0); Ornithine; L-Tyrosine; Glycerol; MNXM1103104; MNXM1104207; L-Malate; Tetradecenoate (n-C14:1); L-Aspartate; Pyruvate; MNXM3447; MNXM3452; Phosphatidylethanolamine (ditetradec-7-enoyl, n-C14:1); Folate; L-Isoleucine; Thiamin; Phosphatidylglycerol (dioctadec-11-enoyl, n-C18:1); L-Lactate; Guanine; Phosphatidylglycerol (dihexadecanoyl, n-C16:0); Cardiolipin (tetraoctadec-11-enoyl, n-C18:1); Cardiolipin (tetrahexadecanoyl, n-C16:0); D-Alanine; 4-Aminobutanoate; L-Valine; MNXM42654; L-Rhamnose; L-Glutamate; Ferrypyoverdine P putida KT2440 specific; Iron bound extracellular staphyloferrin A; Pyoverdine P putida specific; Staphyloferrin A; D-Mannose; Trehalose; L-Leucine; Benzoate; Protoheme; Thymine; Cardiolipin (tetraoctadecanoyl, n-C18:0); Pyrroloquinoline-quinone; Cardiolipin (tetrahexadec-9-enoyl, n-C16:1); Phosphatidylglycerol (dioctadecanoyl, n-C18:0); Phosphatidylglycerol (dihexadec-9-enoyl, n-C16:1); L-Tryptophan; Reduced pyrroloquinoline-quinone; Nitrite; Melibiose; Sucrose; D-Galactose; Putrescine; D Arabinose; crotonobetaine-e0; D-Galacturonate; L-Phenylalanine; Thiosulfate; MNXM1103965; L-Lysine; L-Leucine-e0; MNXM1108339; L-Proline; Mercury charged 2; Riboflavin; 1,2-Diacyl-sn-glycerol (ditetradecanoyl, n-C14:0); Trans 4 Hydroxy L proline; chromate; 1,2-ditetradecanoyl-sn-glycerol 3-phosphate; Arsenite-e0; Maltose; L-Asparagine; MNXM1093929; D-Mannitol; Taurine; n-Butanol-e0; Choline; Selenate; Octadecanoate (n-C18:0); Glycine betaine; 1,2-Diacyl-sn-glycerol (dioctadecanoyl, n-C18:0); Cadmium; 1,2-dioctadecanoyl-sn-glycerol 3-phosphate; L-Methionine; D-tartrate; MNXM730037; NO-e0; Galactose-e0; Selenite; MNXM737265; Urea; Spermidine; D-Gluconate; 1,2-Diacyl-sn-glycerol (dioctadec-11-enoyl, n-C18:1); Chromate; MNXM736788; 1,2-dioctadec-11-enoyl-sn-glycerol 3-phosphate; Lactose; MNXM473.
Boundary reactions, extracellular space, enters the system: D-Glucose; Calcium; H+; Manganese; Sodium; MNXM531925; Sulfate; Magnesium; Molybdate; Fe2+; Iron (Fe3+); Zinc; Ammonium; Copper; Nickel; Chloride; Co2+; Potassium; Phosphate; H2O; Phosphatidylglycerol (ditetradec-7-enoyl, n-C14:1); Thiamin; Ornithine; PAN; Benzoate; O2; Cardiolipin (tetratetradecanoyl, n-C14:0); Tetradecenoate (n-C14:1); Cardiolipin (tetraoctadecanoyl, n-C18:0); L-Isoleucine; MNXM1104207; L-Asparagine; L-Leucine-e0; L-Threonine; L-Valine; L-Methionine; Riboflavin; Niacin; L-Glutamine; Folate; CoA-e0; Guanine; L-Arginine; L-Tryptophan.
Boundary reactions, cytosol_3, leaves the system: BIOMASS.
Boundary reactions, cytosol_7, leaves the system: BIOMASS.
Boundary reactions, cytosol_4, leaves the system: BIOMASS.
Boundary reactions, cytosol_6, leaves the system: BIOMASS.
Boundary reactions, cytosol_2, leaves the system: BIOMASS.
Boundary reactions, cytosol_5, leaves the system: BIOMASS.
Boundary reactions, cytosol_1, leaves the system: BIOMASS.
Boundary reactions, cytosol_12, leaves the system: BIOMASS.
Boundary reactions, cytosol_10, leaves the system: BIOMASS.
Boundary reactions, cytosol_13, leaves the system: BIOMASS.
Boundary reactions, cytosol_8, leaves the system: BIOMASS.
Boundary reactions, cytosol_9, leaves the system: BIOMASS.
Boundary reactions, cytosol_11, leaves the system: BIOMASS.